One subsystem of bin_002 (David-Lee86/min-com-choc), a genome-scale metabolic model of an organism or community that the file does not name: 8 reactions and 6 genes.

- H2O + CTP => H+ + phosphate + CDP in the cytosol. CTP diphosphohydrolase, no gene assigned.
- CDP + a reduced thioredoxin => dCDP + an oxidized thioredoxin + H2O in the cytosol. CDPREDUCT-RXN, encoded by (bin_002_contig12_79742_80752_-) or (bin_002_contig12_80780_82945_-).
- dCDP + H2O => dCMP + phosphate + H+ in the cytosol. dCDP nucleotidohydrolase, no gene assigned.
- H+ + dCMP + H2O => ammonium + dUMP in the cytosol. dCMP aminohydrolase, encoded by bin_002_contig5_46825_47313_-.
- a 5,10-methylenetetrahydrofolate + dUMP => dTMP + a 7,8-dihydrofolate in the cytosol. 5,10-Methylenetetrahydrofolate:dUMP C-methyltransferase, encoded by bin_002_contig21_45286_46236_-.
- ATP + dTMP => ADP + dTDP in the cytosol. ATP:dTMP phosphotransferase, encoded by bin_002_contig12_88472_89149_+.
- ATP + dTDP => ADP + dTTP in the cytosol. ATP:nucleoside-diphosphate phosphatransferase, encoded by bin_002_contig13_261949_262371_+.
- ATP + dCDP => ADP + dCTP in the cytosol. ATP:nucleoside-diphosphate phosphatransferase, encoded by bin_002_contig13_261949_262371_+.

Subsystem: pyrimidine deoxyribonucleotides biosynthesis from CTP